AGORA2 Klebsiella pneumoniae subsp pneumoniae Ecl8: Butanoate metabolism
Organism: Klebsiella pneumoniae subsp pneumoniae Ecl8
15 reactions and 28 genes.
Reactions are grouped by the subsystem they have in other AGORA2 strains.

reaction | equation | compartment | EC | gene rule | PMID
Acetyl-CoA:acetoacetyl-CoA transferase, reversible | Acetoacetyl-CoA + Acetate <-> Acetoacetate + Acetyl-CoA | cytoplasm | 2.8.3.8 | (BN373_RS13365 or BN373_RS08700) and (BN373_RS13365 or BN373_RS08705) | -
(R)-3-Hydroxybutanoate:NAD+ oxidoreductase | (R)-3-hydroxybutyrate + NAD+ <-> Acetoacetate + H+ + NADH | cytoplasm | 1.1.1.30 | BN373_RS11600 or BN373_RS13880 or WP_002908202.1 | -
acetoin dehydrogenase complex | (R)-Acetoin + CoA + NAD+ <-> Acetaldehyde + Acetyl-CoA + H+ + NADH | cytoplasm | 2.3.1.190 | BN373_RS20825 and BN373_RS20820 and BN373_RS20815 and unknown gene | -
Acetyl-CoA:butyrate-CoA transferase, reversible | Acetate + Butanoyl-CoA <-> Acetyl-CoA + Butyrate | cytoplasm | 2.8.3.8 | (BN373_RS13365 or BN373_RS08700) and (BN373_RS13365 or BN373_RS08705) | -
acetolactate decarboxylase | (S)-2-Acetolactate + H+ -> (R)-Acetoin + CO2 | cytoplasm | 4.1.1.5 | WP_002908205.1 or BN373_RS11590 | -
R R butanediol dehydrogenase | R R 2 3 Butanediol + NAD+ <-> (R)-Acetoin + H+ + NADH | cytoplasm | 1.1.1.4 | BN373_RS11580 | -
Glutaconyl-1-CoA carboxy-lyase | Glutaconoyl-CoA <-> crotonoyl-CoA(4-) + CO2 | cytoplasm | - | WP_004159719.1 | -
acyl-CoA dehydrogenase (butanoyl-CoA) | crotonoyl-CoA(4-) + H+ + NADH <-> Butanoyl-CoA + NAD+ | cytoplasm | 1.3.8.1 | BN373_RS20965 or BN373_RS11360 | -
acyl-CoA dehydrogenase (butanoyl-CoA) | Butanoyl-CoA + FAD -> crotonoyl-CoA(4-) + FADH2 | cytoplasm | - | WP_004222074.1 or WP_004223003.1 or BN373_RS20205 or BN373_RS20215 | -
glutaryl-CoA dehydrogenase | FAD + glutaryl-CoA(5-) + H+ -> crotonoyl-CoA(4-) + CO2 + FADH2 | cytoplasm | 1.3.8.6 | - | -
malate decarboxylating oxidoreductase (decarboxylating) | D-Malate + NAD+ -> CO2 + NADH + Pyruvate | cytoplasm | 1.1.1.83 | BN373_RS16500 and BN373_RS16500 | -
acetoacetyl-CoA reductase reversible | Acetoacetyl-CoA + H+ + NADPH -> (S)-3-hydroxybutanoyl-CoA(4-) + NADP+ | cytoplasm | - | BN373_RS11610 or WP_004898706.1 or WP_004898706.1 or BN373_RS11610 | -
(S)-3-Hydroxybutanoyl-coa[c] 3-epimerase | (S)-3-hydroxybutanoyl-CoA(4-) <-> (R)-3-hydroxybutanoyl-CoA(4-) | cytoplasm | 5.1.2.3 | BN373_RS08280 or BN373_RS00250 or BN373_RS08280 or BN373_RS00250 | -
succinate-semialdehyde dehydrogenase (NAD), reversible | H2O + NAD+ + Succinic semialdehyde <-> 2 H+ + NADH + Succinate | cytoplasm | 1.2.1.16, 1.2.1.24 | BN373_RS22530 or BN373_RS13680 or WP_004146794.1 | -
succinate-semialdehyde dehydrogenase (NADP), reversible | H2O + NADP+ + Succinic semialdehyde <-> 2 H+ + NADPH + Succinate | cytoplasm | 1.2.1.16 | BN373_RS20865 | -